M_xanthus_model_V3_hdca_ttdca (BondonMickael/M_xanthus-E_coli-Predation): Pentose and glucuronate interconversions
Organism: an organism or community that the file does not name
4 reactions and 4 genes.
The model file names no subsystems; reactions are grouped by the subsystem or pathway that their identifiers have in BiGG, VMH, KEGG or MetaCyc, so a group may be only a fragment of its pathway.

reaction | equation | compartment | EC | gene rule | PMID
rxn00213_c: UTP:alpha-D-glucose-1-phosphate uridylyltransferase | Glucose-1-phosphate + H+ + UTP → PPi + UDP-glucose | cytosol | 2.7.7.9 | MXAN_1425 | -
rxn00211_c: UDP-glucose:NAD+ 6-oxidoreductase [c] | H2O + 2 NAD + UDP-glucose ⇌ 3 H+ + 2 NADH + UDPglucuronate | cytosol | 1.1.1.22 | MXAN_1048 | -
rxn00196_c: 2,5-dioxopentanoate:NADP+ 5-oxidoreductase | 2,5-Dioxopentanoate + H2O + NADP → 2-Oxoglutarate + 2 H+ + NADPH | cytosol | 1.2.1.3, 1.2.1.26 | MXAN_6204 | -
rxn01751_c: D-Xylonolactone lactonohydrolase | D-Xylonolactone + H2O → D-Xylonate + H+ | cytosol | 3.1.1.68 | MXAN_3250 | -